beta-Alanine metabolism in Lactiplantibacillus plantarum WCFS1
Subsystem of Lactobacillus_SEED_model (SystemsBioinformatics/pub-data), a genome-scale metabolic model of Lactiplantibacillus plantarum WCFS1. It holds 4 reactions and 5 genes.
The model file names no subsystems; reactions are grouped by the subsystem or pathway that their identifiers have in BiGG, VMH, KEGG or MetaCyc, so a group may be only a fragment of its pathway.

reaction | equation | compartment | EC | gene rule | PMID
N Acetyl beta alanine amidohydrolase | H2O + N-Acetyl-beta-alanine <=> Acetate + beta-Alanine | cytosol_0 | 3.5.1.21 | lp_0562 | -
3 aminopropanal NAD plus oxidoreductase | 2 H+ + NADH + beta-Alanine <=> H2O + NAD + 3-Aminopropanal | cytosol_0 | 1.2.1.-, 1.2.1.19, 1.2.1.3 | lp_0047 | -
beta alanyl CoA ammonia lyase acryloyl CoA forming | beta-Alanyl-CoA <=> NH3 + Acrylyl-CoA | cytosol_0 | 4.3.1.6 | lp_0776 | -
L aspartate 1 carboxy lyase beta alanine forming | H+ + L-Aspartate => CO2 + beta-Alanine | cytosol_0 | 4.1.1.11, 4.1.1.15 | lp_0579 or lp_3420 | -